Cardiolipin Biosynthesis CL(i-13:0/18:2(9Z,11Z)/a-13:0/i-12:0) (SMP0054962, PW055870)

Organism: Homo sapiens
Category: Disease

Description:
Cardiolipin (CL) is an important component of the inner mitochondrial membrane where it constitutes about 20% of the total lipid composition. It is essential for the optimal function of numerous enzymes that are involved in mitochondrial energy metabolism. (Wikipedia) Cardiolipin biosynthesis occurs mainly in the mitochondria, but there also exists an alternative synthesis route for CDP-diacylglycerol that takes place in the endoplasmic reticulum. This second route may supplement this pathway. All membrane-localized enzymes are coloured dark green in the image. First, dihydroxyacetone phosphate (or glycerone phosphate) from glycolysis is used by the cytosolic enzyme glycerol-3-phosphate dehydrogenase [NAD(+)] to synthesize sn-glycerol 3-phosphate. Second, the mitochondrial outer membrane enzyme glycerol-3-phosphate acyltransferase esterifies an acyl-group to the sn-1 position of sn-glycerol 3-phosphate to form 1-acyl-sn-glycerol 3-phosphate (lysophosphatidic acid or LPA). Third, the enzyme 1-acyl-sn-glycerol-3-phosphate acyltransferase converts LPA into phosphatidic acid (PA or 1,2-diacyl-sn-glycerol 3-phosphate) by esterifying an acyl-group to the sn-2 position of the glycerol backbone. PA is then transferred to the inner mitochondrial membrane to continue cardiolipin synthesis. Fourth, magnesium-dependent phosphatidate cytidylyltransferase catalyzes the conversion of PA into CDP-diacylglycerol. Fifth, CDP-diacylglycerol--glycerol-3-phosphate 3-phosphatidyltransferase synthesizes phosphatidylglycerophosphate (PGP). Sixth, phosphatidylglycerophosphatase and protein-tyrosine phosphatase dephosphorylates PGP to form phosphatidylglycerol (PG). Last, cardiolipin synthase catalyzes the synthesis of cardiolipin by transferring a phosphatidyl group from a second CDP-diacylglycerol to PG. It requires a divalent metal cation cofactor. Newly synthesized cardiolipins undergo remodeling, a process carried out by the enzyme tafazzin. A mutated tafazzin gene disrupts this post-synthetic remodeling and causes Barth syndrome (BTHS), an X-linked human disease (PMID: 16973164). BTHS patients seem to lack acyl specificity and consequently, many potential cardiolipin species can exist (PMID: 16226238).

Proteins:
Phosphatidate cytidylyltransferase 2 (CDS2, O95674); Cardiolipin synthase (CRLS1, Q9UJA2); CDP-diacylglycerol--glycerol-3-phosphate 3-phosphatidyltransferase, mitochondrial (PGS1, Q32NB8); Glycerol-3-phosphate acyltransferase 1, mitochondrial (GPAM, Q9HCL2); Glycerol-3-phosphate dehydrogenase [NAD(+)], cytoplasmic (GPD1, P21695); Phosphatidylglycerophosphatase and protein-tyrosine phosphatase 1 (PTPMT1, Q8WUK0); 1-acyl-sn-glycerol-3-phosphate acyltransferase epsilon (AGPAT5, Q9NUQ2)

Metabolites:
(9Z,11Z)-Octadecadienoyl-CoA; CDP-DG(a-13:0/i-12:0); CDP-DG(i-13:0/18:2(9Z,11Z)); CL(i-13:0/18:2(9Z,11Z)/a-13:0/i-12:0); Coenzyme A; Cytidine monophosphate; Cytidine triphosphate; Dihydroxyacetone phosphate; Glycerol 3-phosphate; Hydrogen Ion; Isotridecanoyl-CoA; LPA(i-13:0/0:0); NAD; NADH; PA(i-13:0/18:2(9Z,11Z)); PG(i-13:0/18:2(9Z,11Z)); PGP(i-13:0/18:2(9Z,11Z)); Phosphate; Pyrophosphate; Water

Steps:
1. NADH + Dihydroxyacetone phosphate + Hydrogen Ion => NAD + Glycerol 3-phosphate; catalyst: Glycerol-3-phosphate dehydrogenase [NAD(+)], cytoplasmic (GPD1)
2. Isotridecanoyl-CoA + Glycerol 3-phosphate => Coenzyme A + LPA(i-13:0/0:0); catalyst: Glycerol-3-phosphate acyltransferase 1, mitochondrial (GPAM)
3. LPA(i-13:0/0:0) + (9Z,11Z)-Octadecadienoyl-CoA => PA(i-13:0/18:2(9Z,11Z)) + Coenzyme A; catalyst: 1-acyl-sn-glycerol-3-phosphate acyltransferase epsilon (AGPAT5)
4. PA(i-13:0/18:2(9Z,11Z)) + Cytidine triphosphate => CDP-DG(i-13:0/18:2(9Z,11Z)) + Pyrophosphate; catalyst: Phosphatidate cytidylyltransferase 2 (CDS2); EC 2.7.7.41
5. CDP-DG(i-13:0/18:2(9Z,11Z)) + Glycerol 3-phosphate => Cytidine monophosphate + PGP(i-13:0/18:2(9Z,11Z)); catalyst: CDP-diacylglycerol--glycerol-3-phosphate 3-phosphatidyltransferase, mitochondrial (PGS1); EC 2.7.8.5
6. Water + PGP(i-13:0/18:2(9Z,11Z)) => PG(i-13:0/18:2(9Z,11Z)) + Phosphate; catalyst: Phosphatidylglycerophosphatase and protein-tyrosine phosphatase 1 (PTPMT1)
7. PG(i-13:0/18:2(9Z,11Z)) + CDP-DG(a-13:0/i-12:0) => Cytidine monophosphate + CL(i-13:0/18:2(9Z,11Z)/a-13:0/i-12:0); catalyst: Cardiolipin synthase (CRLS1)

Linked pathways:
Glycolysis via Dihydroxyacetone phosphate

References:
PMID 16678169, PMID 21173190, PMID 22409430, PMID 18238778, PMID 16460752, PMID 24549054, PMID 7772607, PMID 14702039, PMID 17974005